84135.157 (emmamglass/ProbioticsAndWomensHealth): Fatty acid biosynthesis
Organism: Gemella sanguinis
21 reactions and 3 genes.
The model file names no subsystems; reactions are grouped by the subsystem or pathway that their identifiers have in BiGG, VMH, KEGG or MetaCyc, so a group may be only a fragment of its pathway.
Identifiers like gsa:FOC50_04290 are KEGG genes, often of other species, which seem to stand in for this genome's matching genes.

1. Fatty-Acid Synthase, EC 2.3.1.85, 2.3.1.86, 4.2.1.58
   (R)-3-Hydroxyoctanoyl-[acyl-carrier protein] <-> (2E)-Octenoyl-[acp] + H2O  (cytosol)
   Genes: gsa:FOC50_04290

2. Trans Oct-2-Enoyl-[Acp] Reductase, EC 1.3.1.9, 2.3.1.86
   Octanoyl-ACP + NAD <-> NADH + H+ + (2E)-Octenoyl-[acp]  (cytosol)
   Genes: gha:NCTC10459_00033

3. Fatty-Acid Synthase, EC 2.3.1.85, 2.3.1.86, 4.2.1.58
   D-3-Hydroxyhexanoyl-[acp] <-> (2E)-Hexenoyl-[acp] + H2O  (cytosol)
   Genes: gsa:FOC50_04290

4. Trans Hex-2-Enoyl-[Acp]-Reductase, EC 1.3.1.9, 2.3.1.86
   Hexanoyl-ACP + NAD <-> NADH + H+ + (2E)-Hexenoyl-[acp]  (cytosol)
   Genes: gha:NCTC10459_00033

5. Fatty-Acid Synthase, EC 2.3.1.85, 2.3.1.86, 4.2.1.58
   (R)-3-Hydroxydecanoyl-[acyl-carrier protein] <-> (2E)-Decenoyl-[acp] + H2O + H+  (cytosol)
   Genes: gsa:FOC50_04290

6. 2enoyl-acp reductase (c10:0), EC 1.3.1.9, 2.3.1.86
   Decanoyl-ACP + NAD <-> NADH + 2 H+ + (2E)-Decenoyl-[acp]  (cytosol)
   Genes: gha:NCTC10459_00033

7. Crotonoyl-[Acyl-Carrier-Protein] Hydratase, EC 4.2.1.58
   (R)-3-Hydroxybutanoyl-[acyl-carrier protein] <-> But-2-enoyl-[acyl-carrier protein] + H2O  (cytosol)
   Genes: gsa:FOC50_04290

8. 2enoyl-acp reductase (c4:0), EC 1.3.1.9, 2.3.1.86
   Butyryl-ACP + NAD <-> NADH + 2 H+ + But-2-enoyl-[acyl-carrier protein]  (cytosol)
   Genes: gha:NCTC10459_00033

9. Fatty-Acid Synthase, EC 2.3.1.85, 2.3.1.86, 4.2.1.58
   D-3-Hydroxydodecanoyl-[acp] <-> (2E)-Dodecenoyl-[acp] + H2O  (cytosol)
   Genes: gsa:FOC50_04290

10. Trans Dodec-2-Enoyl-[Acp] Reductase, EC 1.3.1.9, 2.3.1.86
   Dodecanoyl-ACP + NAD <-> NADH + 2 H+ + (2E)-Dodecenoyl-[acp]  (cytosol)
   Genes: gha:NCTC10459_00033

11. Fatty-Acid Synthase, EC 2.3.1.85, 2.3.1.86, 4.2.1.59
   HMA <-> (2E)-Tetradecenoyl-[acp] + H2O  (cytosol)
   Genes: gsa:FOC50_04290

12. C-acyltransferase(decarboxylating, oxoacyl- and enoyl-reducing), EC 1.3.1.9, 2.3.1.86
   Myristoyl-ACP + NAD <-> NADH + 2 H+ + (2E)-Tetradecenoyl-[acp]  (cytosol)
   Genes: gha:NCTC10459_00033

13. Fatty-Acid Synthase, EC 2.3.1.85, 2.3.1.86, 4.2.1.61
   R-3-hydroxypalmitoyl-acyl-carrierprotein- + 2 H+ <-> (2E)-Hexadecenoyl-[acp] + H2O  (cytosol)
   Genes: gsa:FOC50_04290

14. 2enoyl-acp reductase (c16:0), EC 1.3.1.9, 2.3.1.86
   hexadecanoyl-acp + NAD <-> NADH + H+ + (2E)-Hexadecenoyl-[acp]  (cytosol)
   Genes: gha:NCTC10459_00033

15. (3R)-3-Hydroxypalmitoyl-[acyl-carrier-protein]:NADP+ oxidoreductase, EC 1.1.1.100, 2.3.1.85, 2.3.1.86
   NADP + 2 H+ + R-3-hydroxypalmitoyl-acyl-carrierprotein- <-> 3-oxohexadecanoyl-acp + NADPH  (cytosol)
   Genes: pser:ABRG53_3165

16. 3-Oxo-Dodecanoyl-[Acyl-Carrier Protein] Reductase, EC 1.1.1.100, 2.3.1.85, 2.3.1.86
   NADP + D-3-Hydroxydodecanoyl-[acp] <-> 3-oxododecanoyl-acp + NADPH  (cytosol)
   Genes: pser:ABRG53_3165

17. (3R)-3-Hydroxydecanoyl-[acyl-carrier-protein]:NADP+ oxidoreductase, EC 1.1.1.100, 2.3.1.85, 2.3.1.86
   NADP + (R)-3-Hydroxydecanoyl-[acyl-carrier protein] <-> 3-oxodecanoyl-acp + NADPH + H+  (cytosol)
   Genes: pser:ABRG53_3165

18. (3R)-3-Hydroxybutanoyl-[acyl-carrier protein]:NADP+ oxidoreductase, EC 1.1.1.100, 2.3.1.85, 2.3.1.86
   NADP + (R)-3-Hydroxybutanoyl-[acyl-carrier protein] <-> Acetoacetyl-ACP + NADPH  (cytosol)
   Genes: pser:ABRG53_3165

19. 3-Oxo-Meristoyl-[Acyl-Carrier Protein] Reductase, EC 1.1.1.100, 2.3.1.85, 2.3.1.86
   NADP + HMA <-> 3-oxotetradecanoyl-acp + NADPH  (cytosol)
   Genes: pser:ABRG53_3165

20. (3R)-3-Hydroxyoctanoyl-[acyl-carrier-protein]:NADP+ oxidoreductase, EC 1.1.1.100, 2.3.1.85, 2.3.1.86
   NADP + (R)-3-Hydroxyoctanoyl-[acyl-carrier protein] <-> 3-oxooctanoyl-acp + NADPH + H+  (cytosol)
   Genes: pser:ABRG53_3165

21. 3-Hydroxyhexanoyl-[Acyl-Carrier Protein] Reductase, EC 1.1.1.100, 2.3.1.85, 2.3.1.86
   NADP + D-3-Hydroxyhexanoyl-[acp] <-> 3-Oxohexanoyl-[acp] + NADPH  (cytosol)
   Genes: pser:ABRG53_3165